C_acetobutylicum (DriesClose/Validation-PaRMMoSaHN): dTDP-sibirosamine biosynthesis
Organism: an organism or community that the file does not name
3 reactions and 4 genes.

1. dTTP:alpha-D-glucose-1-phosphate thymidylyltransferase (rxn01675_c0), EC 2.7.7.24
   Glucose-1-phosphate + TTP ⇌ PPi + dTDPglucose  (cytosol)
   Genes: BCPNCO_11920

2. dTDPglucose 4,6-hydro-lyase (rxn01997_c0), EC 4.2.1.46
   dTDPglucose → H2O + dTDP-4-oxo-6-deoxy-D-glucose  (cytosol)
   Genes: BCPNCO_11115 or BCPNCO_11915

3. dTDP-4-dehydro-6-deoxy-D-glucose 3,5-epimerase (rxn02000_c0), EC 5.1.3.13
   dTDP-4-oxo-6-deoxy-D-glucose ⇌ dTDP-4-oxo-L-rhamnose  (cytosol)
   Genes: BCPNCO_11910